Glutamate metabolism in Streptococcus pneumoniae SPN1041
Subsystem of AGORA2 Streptococcus pneumoniae SPN1041, a genome-scale metabolic model of Streptococcus pneumoniae SPN1041, version 2.01. It holds 6 reactions and 5 genes.

- D-Glutamate ⇌ L-glutamate in the cytosol. glutamate racemase (EC 5.1.1.3), encoded by 869310.3.1656.peg.
- 2-Oxoglutarate + L-alanine ⇌ L-glutamate + Pyruvate in the cytosol. L-Alanine Transaminase (EC 2.6.1.2), encoded by 869310.3.960.peg.
- ATP + L-glutamate + Ammonium → ADP + L-glutamine + H+ + phosphate in the cytosol. Glutamine Synthetase (EC 6.3.1.2), encoded by 869310.3.1718_18.peg.
- 2 L-glutamate + NADP+ ⇌ 2-Oxoglutarate + L-glutamine + H+ + NADPH in the cytosol. L-Glutamate:NADP+ oxidoreductase (transaminating) (EC 1.4.1.13), encoded by unknown gene and SPN1041_RS06685.
- L-glutamate + H2O + NADP+ ⇌ 2-Oxoglutarate + H+ + NADPH + Ammonium in the cytosol. glutamate dehydrogenase (NADP) (EC 1.4.1.4), encoded by 869310.3.691_8.peg.
- 1-Pyrroline-5-carboxylate + 2 H2O + NAD+ → L-glutamate + H+ + NADH in the cytosol. 1-pyrroline-5-carboxylate dehydrogenase (EC 1.5.1.12), no gene assigned.